One subsystem of 2016_01_18_meoh_models (marichards/methanococcus), a genome-scale metabolic model of an organism or community that the file does not name: 27 reactions and 19 genes.

reaction | equation | compartment | EC | gene rule | PMID
precorrin-6Y:NADP+ oxidoreductase | NADP + Precorrin 6B <=> H+ + Precorrin 6A + NADPH | cytosol | 1.3.1.54 | mmp0599 | -
Nicotinate-nucleotide:dimethylbenzimidazole | Dimethylbenzimidazole + Nicotinate ribonucleotide <=> H+ + Niacin + alpha-Ribazole 5'-phosphate | cytosol | 2.4.2.21 | mmp0338 | -
alpha-ribazole 5-phosphate phosphatase | H2O + alpha-Ribazole 5'-phosphate => H+ + Phosphate + alpha-Ribazole | cytosol | 3.1.3.73 | - | -
sirohydrochlorin cobalt-lyase | Sirohydrochlorin + Co2+ + H2 <=> Cobalt-precorrin 2 | cytosol | 4.99.1.3 | mmp0164 | -
S-adenosyl-L-methionine:cobalt-factor-II C20-methyltransferase | S-Adenosyl-L-methionine + Cobalt-precorrin 2 <=> H+ + S-Adenosyl-homocysteine + Cobalt-precorrin 3 | cytosol | 2.1.1.151 | mmp0319 | -
S-Adenosyl-L-methionine:precorrin-4 C20-methyltransferase | H+ + Precorrin 2 + S-Adenosyl-L-methionine <=> S-Adenosyl-homocysteine + Precorrin 3A | cytosol | 2.1.1.130 | mmp0319 | -
rxn07589 | S-Adenosyl-L-methionine + Cobalt-precorrin 7 <=> CO2 + S-Adenosyl-homocysteine + Cobalt-precorrin 8 | cytosol | 2.1.1.196 | mmp1221 | -
rxn07587 | Cobalt-precorrin 5B + S-Adenosyl-L-methionine <=> H+ + S-Adenosyl-homocysteine + Cobalt-precorrin 6 | cytosol | 2.1.1.195 | mmp1203 | -
S-Adenosyl-L-methionine:1-precorrin-6Y C5,15-methyltransferase | Precorrin 6B + 2 S-Adenosyl-L-methionine <=> 2 H+ + CO2 + 2 S-Adenosyl-homocysteine + Precorrin 8 | cytosol | 2.1.1.132 | mmp1227 or mmp1221 | -
S-adenosyl-L-methionine:precorrin-4 C11 methyltransferase | S-Adenosyl-L-methionine + Precorrin 4 <=> H+ + S-Adenosyl-homocysteine + Precorrin 5 | cytosol | 2.1.1.133 | mmp1662 | -
S-Adenosyl-L-methionine:uroporphyrin-III C-methyltransferase | 2 S-Adenosyl-L-methionine + UroporphyrinogenIII <=> 2 H+ + 2 S-Adenosyl-homocysteine + Precorrin 2 | cytosol | 2.1.1.107 | mmp0966 | -
rxn07588 | S-Adenosyl-L-methionine + Cobalt-precorrin 6B <=> H+ + S-Adenosyl-homocysteine + Cobalt-precorrin 7 | cytosol | 2.1.1.-, 2.1.1.132 | mmp1227 | -
cobalt-precorrin-4 methyltransferase | S-Adenosyl-L-methionine + Cobalt-precorrin 4 <=> Cobalt-precorrin 5 + S-Adenosyl-homocysteine | cytosol | 2.1.1.133 | mmp1662 | -
S-Adenosyl-L-methionine:precorrin-3B C17-methyltransferase | S-Adenosyl-L-methionine + Precorrin 3B <=> 2 H+ + S-Adenosyl-homocysteine + Precorrin 4 | cytosol | 2.1.1.131 | mmp0953 | -
precorrin-3B C17-methyltransferase | S-Adenosyl-L-methionine + Cobalt-precorrin 3 <=> H+ + S-Adenosyl-homocysteine + Cobalt-precorrin 4 | cytosol | 2.1.1.131 | mmp0953 | -
rxn07586 | H2O + Cobalt-precorrin 5 <=> H+ + Cobalt-precorrin 5B + Acetaldehyde | cytosol | 3.7.1.12 | mmp1591 | -
precorrin-6A reductase | H+ + NADPH + Cobalt-precorrin 6 <=> NADP + Cobalt-precorrin 6B | cytosol | 1.3.1.54 | mmp0599 | -
precorrin-8X methylmutase | Cobalt-precorrin 8 <=> Cobyrinate | cytosol | 5.4.1.2 | mmp0330 | -
rxn06979 | 2 H2O + 2 ATP + 2 L-Glutamine + Cobyrinate <=> 2 H+ + 2 Phosphate + 2 ADP + 2 L-Glutamate + Cob(II)yrinate diamide | cytosol | 6.3.1.- | mmp1478 or mmp1477 or mmp0028 | -
Hydrogenobyrinate  <=> Hydrogenobyrinate a,c diamide | H2O + 2 ATP + 2 L-Glutamine + Hydrogenobyrinate <=> 2 ADP + PPi + 2 L-Glutamate + Hydrogenobyrinate diamide | cytosol | - | mmp1478 or mmp1477 or mmp0028 | -
cob(II)yrinic acid-a,c-diamide:FMN oxidoreductase | 2 Cob(II)yrinate diamide + FMNH2 => 2 H+ + FMN + 2 Cob(I)yrinate diamide | cytosol | 1.16.8.1 | mmp0115 | -
L-threonine-O-3-phosphate carboxy-lyase | H+ + L-Threonine phosphate => CO2 + (R)-1-Aminopropan-2-yl phosphate | cytosol | 4.1.1.81 | mmp0231 | -
ATP:cobinamide Cobeta-adenosyltransferase | ATP + H2 + Cobinamide => 2 H+ + Triphosphate + Adenosyl cobinamide | cytosol | 2.5.1.17 | - | -
Adenosyl cobinamide kinase | ATP + Adenosyl cobinamide => H+ + ADP + Adenosyl cobinamide phosphate | cytosol | 2.7.1.156 | - | -
Adenosyl cobinamide phosphate guanyltransferase | H+ + GTP + Adenosyl cobinamide phosphate => PPi + Adenosylcobinamide-GDP | cytosol | 2.7.7.62 | - | -
adenosylcobyric acid:(R)-1-aminopropan-2-ol ligase (ADP-forming) | H+ + Phosphate + ADP + Adenosyl cobinamide => ATP + Adenosylcobyric acid + 1-Aminopropan-2-ol | cytosol | 6.3.1.10 | mmp0951 | -
adenosylcobyric acid synthase (glutamine-hydrolysing) | 4 H2O + 4 ATP + 4 L-Glutamine + Adenosyl cobyrinate diamide => 4 H+ + 4 Phosphate + 4 ADP + 4 L-Glutamate + Adenosylcobyric acid | cytosol | 6.3.5.10 | mmp1215 | -

Subsystem: Coenzyme B12 Biosynthesis